One subsystem of Enterobacter-Hormaechei (paromita98/RECONSTRUCTION-OF-GENOME-SCALE-METABOLIC-MODEL), a genome-scale metabolic model of Enterobacter hormaechei: 3 reactions and 2 genes.

1. O-acetyl-L-homoserine:methanethiol 3-amino-3-carboxypropyltransferase, EC 2.5.1.49
   MTTL + O-Acetyl-L-homoserine -> H+ + L-Methionine + Acetate  (cytosol)

2. O-acetyl-L-homoserine:hydrogen sulfide S-(3-amino-3-carboxypropyl)transferase, EC 2.5.1.49
   O-Acetyl-L-homoserine + H2S -> Acetate + Homocysteine  (cytosol)

3. O3-acetyl-L-serine:thiosulfate 2-amino-2-carboxyethyltransferase (reducing, L-cysteine-forming), EC 2.5.1.47
   O-Acetyl-L-serine + H2S2O3 + trdrd -> H+ + Acetate + Sulfite + L-Cysteine + trdox  (cytosol)
   Genes: NZ_CP035385_1_3371141_3372076 or NZ_CP035385_1_3376790_3376305

Subsystem: L-homocysteine biosynthesis